PWY1ZNC-1 in an organism or community that the file does not name
Subsystem of bin_007 (David-Lee86/min-com-choc), a genome-scale metabolic model of an organism or community that the file does not name. It holds 4 reactions and 6 genes.

1. ATP:sulfate adenylyltransferase (SULFATE-ADENYLYLTRANS-RXN)
   H+ + sulfate + ATP → adenosine 5'-phosphosulfate + diphosphate  (cytosol)
   Genes: (bin_007_contig5_126648_127298_+) or (bin_007_contig5_125645_126610_+)

2. ATP:adenylylsulfate 3'-phosphotransferase (ADENYLYLSULFKIN-RXN)
   adenosine 5'-phosphosulfate + ATP → H+ + 3'-phosphoadenylyl-sulfate + ADP  (cytosol)

3. 1.8.4.8-RXN
   3'-phosphoadenylyl-sulfate + a reduced thioredoxin → adenosine 3',5'-bisphosphate + sulfite + an oxidized thioredoxin + 2 H+  (cytosol)
   Genes: bin_007_contig5_124868_125596_+

4. sulfite reductase (ferredoxin) (SULFITE-REDUCTASE-FERREDOXIN-RXN)
   sulfite + 6 a reduced ferredoxin [iron-sulfur] cluster + 8 H+ → hydrogen sulfide + 6 an oxidized ferredoxin [iron-sulfur] cluster + 3 H2O  (cytosol)
   Genes: (bin_007_contig5_124140_124871_+) or (bin_007_contig5_123929_124207_+) or (bin_007_contig5_123242_123859_+)

Genes: bin_007_contig5_124868_125596_+, bin_007_contig5_124140_124871_+, bin_007_contig5_123929_124207_+, bin_007_contig5_123242_123859_+, bin_007_contig5_126648_127298_+, bin_007_contig5_125645_126610_+